Purine synthesis in Shigella flexneri SFJ17B
Subsystem of AGORA2 Shigella flexneri SFJ17B, a genome-scale metabolic model of Shigella flexneri SFJ17B, version 2.01. It holds 13 reactions and 13 genes.

1. adenylsuccinate lyase (ADSL1r), EC 4.3.2.2
   N6-(1,2-Dicarboxyethyl)-AMP <=> AMP + Fumarate  (cytosol)
   Genes: SFJ1713_RS06410
   Rhea 16856; KEGG R01083; MetaNetX MNXR95493

2. adenylosuccinate lyase (ADSL2r), EC 4.3.2.2
   (S)-2-[5-Amino-1-(5-phospho-D-ribosyl)imidazole-4-carboxamido]succinate <=> 5-Amino-1-(5-Phospho-D-ribosyl)imidazole-4-carboxamide + Fumarate  (cytosol)
   Genes: SFJ1713_RS06410
   MetaNetX MNXR95494

3. Phosphoribosylaminoimidazolecarboxamide Formyltransferase (AICART), EC 2.1.2.3
   10-Formyltetrahydrofolate + 5-Amino-1-(5-Phospho-D-ribosyl)imidazole-4-carboxamide <=> 5-Formamido-1-(5-phospho-D-ribosyl)imidazole-4-carboxamide + 5,6,7,8-Tetrahydrofolate  (cytosol)
   Genes: 754092.3.3740_12.peg
   Rhea 22195; KEGG R04560; MetaNetX MNXR95639

4. IMP Cyclohydrolase (IMPC), EC 2.1.2.3, 3.5.4.10
   H2O + IMP <=> 5-Formamido-1-(5-phospho-D-ribosyl)imidazole-4-carboxamide  (cytosol)
   Genes: 754092.3.3740_12.peg
   Rhea 18448; KEGG R01127; MetaNetX MNXR100783

5. Glutamine Phosphoribosyldiphosphate Amidotransferase (GLUPRT), EC 2.4.2.14
   L-glutamine + H2O + 5-Phospho-alpha-D-ribose 1-diphosphate => L-glutamate + Diphosphate + 5-Phospho-beta-D-ribosylamine  (cytosol)
   Genes: 754092.3.2716.peg
   Rhea 14908; KEGG R01072; MetaNetX MNXR100287

6. phosphoribosylglycinamide synthetase (PRAGS), EC 6.3.4.13
   ATP + Glycine + 5-Phospho-beta-D-ribosylamine => ADP + N1-(5-Phospho-D-ribosyl)glycinamide + H+ + phosphate  (cytosol)
   Genes: 754092.3.3741.peg
   MetaNetX MNXR69784

7. phosphoribosylglycinamide formyltransferase, irreversible (GARFTi), EC 2.1.2.2
   10-Formyltetrahydrofolate + N1-(5-Phospho-D-ribosyl)glycinamide => N2-Formyl-N1-(5-phospho-D-ribosyl)glycinamide + H+ + 5,6,7,8-Tetrahydrofolate  (cytosol)
   Genes: 754092.3.2071_4.peg or 754092.3.2887_3.peg
   MetaNetX MNXR2551

8. Phosphoribosylformylglycinamidine Synthase (PRFGS), EC 6.3.5.3
   ATP + N2-Formyl-N1-(5-phospho-D-ribosyl)glycinamide + L-glutamine + H2O => ADP + 2-(Formamido)-N1-(5-phospho-D-ribosyl)acetamidine + L-glutamate + H+ + phosphate  (cytosol)
   Genes: 754092.3.2955_5_6.peg or 754092.3.2955_5_6.peg
   MetaNetX MNXR103165

9. phosphoribosylaminoimidazole synthase (PRAIS), EC 6.3.3.1
   ATP + 2-(Formamido)-N1-(5-phospho-D-ribosyl)acetamidine => ADP + 5-amino-1-(5-phospho-D-ribosyl)imidazole + 2 H+ + phosphate  (cytosol)
   Genes: 754092.3.2886_8.peg
   MetaNetX MNXR103157

10. Phosphoribosylaminoimidazole carboxylase (AIRC4), EC 4.1.1.21
   5-amino-1-(5-phospho-D-ribosyl)imidazole + ATP + Bicarbonate => 5-amino-1-(5-phospho-D-ribosyl)imidazole-4-carboxylate + ADP + H+ + phosphate  (cytosol)
   Genes: 754092.3.495_15.peg or 754092.3.496_22.peg
   MetaNetX MNXR79878

11. phosphoribosylaminoimidazolesuccinocarboxamide synthase (PRASCSi), EC 6.3.2.6
   5-amino-1-(5-phospho-D-ribosyl)imidazole-4-carboxylate + L-aspartate + ATP => (S)-2-[5-Amino-1-(5-phospho-D-ribosyl)imidazole-4-carboxamido]succinate + ADP + H+ + phosphate  (cytosol)
   Genes: 754092.3.2859_10.peg
   MetaNetX MNXR103158

12. GAR transformylase-T (GART), EC 2.1.2.-
   ATP + Formate + N1-(5-Phospho-D-ribosyl)glycinamide => ADP + N2-Formyl-N1-(5-phospho-D-ribosyl)glycinamide + H+ + phosphate  (cytosol)
   Genes: SFJ1713_RS10515
   MetaNetX MNXR2552

13. Insosine Kinase (INSK), EC 2.7.1.73
   ATP + Inosine => ADP + H+ + IMP  (cytosol)
   Genes: SFJ1713_RS02325
   Rhea 21143; KEGG R01131; MetaNetX MNXR100845